One subsystem of Model Exported from COBRA Toolbox (emilpaulitz/PCM), a genome-scale metabolic model of an organism or community that the file does not name: 8 reactions and 2 genes.

1. transport of tryptophan
   L-Tryptophan [chloroplast] -> L-Tryptophan [cytosol] + Melatonin biosynthesis ex-/import constraint [chloroplast]

2. transport of 5-methoxytryptamine
   5-Methoxytryptamine [cytosol] + Melatonin biosynthesis ex-/import constraint [chloroplast] -> 5-Methoxytryptamine [chloroplast]

3. SNAT reaction producing melatonin
   [FA0705] CoA 2:0 [Acetyl coenzyme A] + 5-Methoxytryptamine + 0.607485 prot_Q7X9V3 -> Melatonin + CoA  (chloroplast)
   Genes: At1g32070

4. transport of melatonin
   Melatonin [chloroplast] -> Melatonin [cytosol] + Melatonin precursor export pseudo metabolite [chloroplast]

5. transport of serotonin
   Serotonin [cytosol] + Melatonin biosynthesis ex-/import constraint [chloroplast] -> Serotonin [chloroplast]

6. acetyl-CoA:aralkylamine N-acetyltransferase, EC 2.3.1.87
   [FA0705] CoA 2:0 [Acetyl coenzyme A] + Serotonin + 0.234352 prot_Q9C666 -> N-Acetylserotonin + CoA  (chloroplast)
   Genes: At1g26220
   Note: Imported from aragem model, gpr from Uniprot

7. transport of N-Acetylserotonin
   N-Acetylserotonin [chloroplast] -> N-Acetylserotonin [cytosol] + Melatonin precursor export pseudo metabolite [chloroplast]

8. acetyl-CoA:aralkylamine N-acetyltransferase, EC 2.3.1.87
   [FA0705] CoA 2:0 [Acetyl coenzyme A] + Serotonin + 0.307261 prot_Q7X9V3 -> N-Acetylserotonin + CoA  (chloroplast)
   Genes: At1g32070
   Note: Imported from aragem model, gpr from Uniprot

Subsystem: MetaCyc:serotonin and melatonin biosynthesis II